Glycolysis / Gluconeogenesis in Gardnerella vaginalis
Subsystem of 2702.332 (emmamglass/bacterialvaginosis_interactions), a genome-scale metabolic model of Gardnerella vaginalis. It holds 15 reactions and 21 genes.
The model file names no subsystems; reactions are grouped by the subsystem or pathway that their identifiers have in BiGG, VMH, KEGG or MetaCyc, so a group may be only a fragment of its pathway.
Identifiers like bths:CNY62_11350 are KEGG genes, often of other species, which seem to stand in for this genome's matching genes.

1. 2-Phospho-D-glycerate 2,3-phosphomutase (rxn35234_c), EC 5.4.2.1, 5.4.2.11, 5.4.2.12
   3-Phosphoglycerate <-> 2-Phospho-D-glycerate  (cytosol)
   Genes: bths:CNY62_11350 or gvg:HMPREF0421_20538 or dei:C4375_07845 or bcho:BcFMB_06125 or mib:UY43_C0001G0586

2. 14-3-2-protein (rxn37953_c), EC 4.2.1.11
   2-Phospho-D-glycerate <-> H2O + Phosphoenolpyruvate  (cytosol)
   Genes: gva:HMPREF0424_0662

3. ATP:pyruvate 2-O-phosphotransferase (rxn35242_c), EC 2.7.1.40
   ADP + Phosphoenolpyruvate + H+ <-> ATP + Pyruvate  (cytosol)
   Genes: gva:HMPREF0424_0607

4. pyruvate dehydrogenase E1 component alpha subunit (rxn31361_c), EC 1.2.4.1, 2.2.1.6, 4.1.1.1
   Pyruvate + TPP + H+ -> CO2 + 2-Hydroxyethyl-ThPP  (cytosol)
   Genes: gva:HMPREF0424_1043

5. (S)-Lactate:NAD+ oxidoreductase (rxn34240_c), EC 1.1.1.27
   L-Lactate + NAD <-> NADH + Pyruvate + H+  (cytosol)
   Genes: gva:HMPREF0424_0663

6. Phosphoglucomutase (rxn33867_c), EC 5.4.2.2, 5.4.2.5
   Glucose-1-phosphate <-> D-glucose-6-phosphate  (cytosol)
   Genes: stur:STURON_00823 or gvh:HMPREF9231_1168

7. Glucose-6-Phosphate Isomerase (rxn34220_c), EC 5.1.3.15, 5.3.1.9
   D-glucose-6-phosphate <-> beta-D-Glucose 6-phosphate  (cytosol)
   Genes: gva:HMPREF0424_0343 or sniv:SFSGTM_15350

8. Glucose-6-Phosphate Isomerase (rxn33486_c), EC 5.3.1.9
   beta-D-Glucose 6-phosphate <-> D-fructose-6-phosphate  (cytosol)
   Genes: gva:HMPREF0424_0343 or sniv:SFSGTM_15350

9. 3-PGK (rxn38257_c), EC 2.7.2.3
   ATP + 3-Phosphoglycerate <-> 1,3-Bisphospho-D-glycerate + ADP  (cytosol)
   Genes: dsd:GD606_04755 or gva:HMPREF0424_0908

10. 3-phosphoglyceraldehyde dehydrogenase (rxn38113_c), EC 1.2.1.12, 1.2.1.59
   NAD + Phosphate + Glyceraldehyde3-phosphate <-> NADH + H+ + 1,3-Bisphospho-D-glycerate  (cytosol)
   Genes: gva:HMPREF0424_0471

11. ALCOHOL-DEHYDROG-RXN (rxn38034_c), EC 1.1.1.1, 1.1.1.71
   Ethanol + NAD <-> NADH + H+ + Acetaldehyde  (cytosol)
   Genes: gva:HMPREF0424_0254

12. 1,6-Diphosphofructose aldolase (rxn38097_c), EC 4.1.2.13
   1,6-di-O-phosphonato-beta-D-fructofuranose <-> Glycerone-phosphate + Glyceraldehyde3-phosphate  (cytosol)
   Genes: gva:HMPREF0424_0114

13. Triosephosphate Isomerase (rxn33035_c), EC 5.3.1.1
   Glyceraldehyde3-phosphate <-> Glycerone-phosphate  (cytosol)
   Genes: gva:HMPREF0424_0907 or tgy:X802_05030

14. RXN-6182 (rxn38399_c), EC 5.3.1.9
   6-O-phosphonato-alpha-D-glucopyranose <-> 6-O-phosphonato-beta-D-fructofuranose  (cytosol)
   Genes: gva:HMPREF0424_0343 or sniv:SFSGTM_15350

15. Alpha-D-Glucose-1-Phosphate Phosphohydrolase (rxn15095_c), EC 3.1.3.10
   H2O + Glucose-1-phosphate -> Phosphate + ALPHA-D-GLUCOSE  (cytosol)
   Genes: gvh:HMPREF9231_1023